Vitamin B2 metabolism in Pseudomonas putida F1
Subsystem of AGORA 1.03 Pseudomonas putida F1, a genome-scale metabolic model of Pseudomonas putida F1. It holds 17 reactions and 23 genes.

1. 3,4-Dihydroxy-2-butanone-4-phosphate synthase, EC 4.1.99.12
   D-ribulose 5-phosphate(2-) => 3,4-dihydroxy-2-butanone 4-phosphate + Formate + H+  (cytosol)
   Genes: 351746.4.peg.1922 or 351746.4.peg.542 or 351746.4.peg.555

2. riboflavin synthase, EC 2.5.1.78, 2.5.1.9
   4-(1-D-Ribitylamino)-5-aminouracil + 3,4-dihydroxy-2-butanone 4-phosphate => 6,7-Dimethyl-8-(1-D-ribityl)lumazine + 2 H2O + phosphate  (cytosol)
   Genes: 351746.4.peg.543

3. riboflavin synthase, EC 2.5.1.9
   2 6,7-Dimethyl-8-(1-D-ribityl)lumazine => 4-(1-D-Ribitylamino)-5-aminouracil + Riboflavin  (cytosol)
   Genes: 351746.4.peg.2730 or 351746.4.peg.541

4. flavin reductase (NAD), EC 1.5.1.36, 1.5.1.41
   H+ + NADH + Riboflavin => NAD+ + Reduced riboflavin  (cytosol)
   Genes: g.1033.peg.2030

5. Riboflavin Kinase, EC 2.7.1.26
   ATP + Riboflavin => ADP + FMN + H+  (cytosol)
   Genes: 351746.4.peg.634

6. FMN Adenylyltransferase, EC 2.7.7.2
   ATP + FMN + H+ => FAD + Diphosphate  (cytosol)
   Genes: 351746.4.peg.634

7. FMN reductase, EC 1.5.1.-, 1.5.1.36, 1.5.1.39
   FMN + H+ + NADH => Reduced FMN + NAD+  (cytosol)
   Genes: g.1033.peg.2802

8. FAD reductase, EC 1.5.1.36, 1.5.1.37, 1.5.1.45
   FAD + H+ + NADH => FADH2 + NAD+  (cytosol)
   Genes: g.1033.peg.2523

9. Ferroxidase, EC 1.16.3.1
   4 Fe2+ + 4 H+ + O2 => 4 Fe3+ + 2 H2O  (cytosol)
   Genes: g.1033.peg.121

10. GTP cyclohydrolase II
   GTP + 3 H2O => 2,5-Diamino-6-hydroxy-4-(5-phosphoribosylamino)-pyrimidine + Formate + 2 H+ + Diphosphate  (cytosol)
   Genes: g.1033.peg.4930 or g.1033.peg.1805 or g.1033.peg.4976

11. diaminohydroxyphosphoribosylaminopyrimidine deaminase
   2,5-Diamino-6-hydroxy-4-(5-phosphoribosylamino)-pyrimidine + H2O + H+ => 5-Amino-6-(5-phosphoribosylamino)uracil + Ammonium  (cytosol)
   Genes: (g.1033.peg.4105 and g.1033.peg.4105) or (g.1033.peg.2281 or g.1033.peg.316)

12. 5-amino-6-(5-phosphoribosylamino)uracil reductase, EC 1.1.1.193
   5-Amino-6-(5-phosphoribosylamino)uracil + H+ + NADPH => 5-Amino-6-(5-phosphoribitylamino)uracil + NADP+  (cytosol)
   Genes: 351746.4.peg.540

13. pyrimidine phosphatase, EC 3.1.3.-, 3.1.3.104
   5-Amino-6-(5-phosphoribitylamino)uracil + H2O => 4-(1-D-Ribitylamino)-5-aminouracil + phosphate  (cytosol)
   Genes: unknown gene

14. GTP cyclohydrolase II (25drapp), EC 3.5.4.25
   GTP + 3 H2O => 2,5-Diamino-6-(ribosylamino)-4-(3H)-pyrimidinone 5-phosphate + Formate + 2 H+ + Diphosphate  (cytosol)
   Genes: 351746.4.peg.1922 or 351746.4.peg.542 or 351746.4.peg.548

15. diaminohydroxyphosphoribosylaminopryrimidine deaminase (25drapp), EC 3.5.4.26
   2,5-Diamino-6-(ribosylamino)-4-(3H)-pyrimidinone 5-phosphate + H2O + H+ => 5-Amino-6-(5-phosphoribosylamino)uracil + Ammonium  (cytosol)
   Genes: 351746.4.peg.540

16. GTP diphosphokinase, EC 2.7.6.5
   ATP + GTP => AMP + Guanosine 3-diphosphate 5-triphosphate + H+  (cytosol)
   Genes: g.1033.peg.3047 or g.1033.peg.4250

17. 5-Nucleotidase (dTMP), EC 3.1.3.35, 3.1.3.5, 3.1.3.89
   H2O + NMN => phosphate + N-Ribosylnicotinamide  (cytosol)
   Genes: g.1033.peg.3134 or g.1033.peg.2290